C5-branched dibasic acid metabolism in Homo sapiens
Subsystem of Results_IEM_Recon3DStar (opencobra/COBRA.papers), a genome-scale metabolic model of Homo sapiens. It holds 4 reactions and 3 genes.

reaction | equation | compartment | EC | gene rule | PMID
_ITCOAL1m: Itaconate- Coenzyme A Ligase (GDP-Forming), Mitochondrial | CoA + GTP + Itaconate C5H4O4 <-> Phosphate + GDP + Itaconyl CoA | mitochondrion | 2.6.1.42 | SUCLG1 and SUCLG2 | 12748858, 1372904, 15546855, 7537337, 7789985
_ITCOALm: Itaconate- Coenzyme A Ligase (ADP-Forming), Mitochondrial | CoA + ATP + Itaconate C5H4O4 -> ADP + Phosphate + Itaconyl CoA | mitochondrion | 5.3.3.2 | SUCLG1 and SUCLA2 | 11111079
_MECOALm: Mesaconate- Coenzyme A Ligase (ADP-Forming), Mitochondrial | CoA + ATP + Mesaconate;(E)-2-Methyl-2-butenedioic acid -> ADP + Phosphate + Mesaconyl-CoA | mitochondrion | 1.4.3.6 | SUCLG1 and SUCLA2 | 2543672
_MECOAS1m: Mesaconate- Coenzyme A Ligase (GDP-Forming) | CoA + GTP + Mesaconate;(E)-2-Methyl-2-butenedioic acid <-> Phosphate + GDP + Mesaconyl-CoA | mitochondrion | 1.1.1.40 | SUCLG1 and SUCLG2 | 11181649, 11406611

Genes: SUCLG1, SUCLG2, SUCLA2